One subsystem of iSB619-kegg (desmondlun/MOST), a genome-scale metabolic model of Staphylococcus aureus subsp. aureus N315: 24 reactions and 18 genes.

reaction | equation | compartment | EC | gene rule | PMID
acetylglutamate kinase | N-Acetyl-L-glutamate + ATP => N-Acetyl-L-glutamyl 5-phosphate + ADP | cytosol | 2.7.2.8 | SA0176 | -
aspartate-semialdehyde dehydrogenase | L-Aspartate 4-semialdehyde + NADP+ + Phosphate <=> 4-Phospho-L-aspartate + H+ + NADPH | cytosol | 1.2.1.11 | SA1226 | -
asparagine synthase (glutamine-hydrolysing) | L-Aspartate + ATP + L-Glutamine + H2O => AMP + L-Asparagine + L-Glutamate + H+ + Diphosphate | cytosol | 6.3.5.4 | SA0922 | -
acetylornithine transaminase | N2-Acetyl-L-ornithine + 2-Oxoglutarate <=> N-Acetyl-L-glutamate 5-semialdehyde + L-Glutamate | cytosol | 2.6.1.11 | SA0179 | -
_2-keto-4-methylthiobutyrate transamination | 2-keto-4-methylthiobutyrate + L-Glutamate => 2-Oxoglutarate + L-Methionine | cytosol | 2.6.1.5, 2.6.1.57 | - | -
cysteine synthase | O-Acetyl-L-serine + Hydrogen sulfide => Acetate + L-Cysteine + H+ | cytosol | 2.5.1.47, 2.5.1.65 | (SA0471) or (SA0418) | -
homocysteine S-methyltransferase | S-Adenosyl-L-methionine + L-Homocysteine => S-Adenosyl-L-homocysteine + H+ + L-Methionine | cytosol | 2.1.1.10 | SA0345 | -
methylthioadenosine nucleosidase | 5-Methylthioadenosine + H2O => 5-Methylthio-D-ribose + Adenine | cytosol | 3.2.2.16 | SA1427 | -
_5-methylthioribose kinase | 5-Methylthio-D-ribose + ATP => 5-Methylthio-5-deoxy-D-ribose 1-phosphate + ADP + H+ | cytosol | 2.7.1.100 | - | -
_5-methylthioribose-1-phosphate isomerase | 5-Methylthio-5-deoxy-D-ribose 1-phosphate <=> 5-Methylthio-5-deoxy-D-ribulose 1-phosphate | cytosol | 5.3.1.23 | - | -
_5-Methylthio-5-deoxy-D-ribulose 1-phosphate dehydratase | 5-Methylthio-5-deoxy-D-ribulose 1-phosphate => 2,3-diketo-5-methylthio-1-phosphopentane + H2O | cytosol | 4.2.1.109 | - | -
_2,3-diketo-5-methylthio-1-phosphopentane degradation reaction | 2,3-diketo-5-methylthio-1-phosphopentane + H2O + O2 => 2-keto-4-methylthiobutyrate + Formate + 2 H+ + Phosphate | cytosol | - | - | -
_2,3-diketo-5-methylthio-1-phosphopentane degradation reaction | 2,3-diketo-5-methylthio-1-phosphopentane + 3 H2O => 2-keto-4-methylthiobutyrate + Formate + 6 H+ + Phosphate | cytosol | - | - | -
_1-pyrroline-5-carboxylate dehydrogenase | 1-Pyrroline-5-carboxylate + 2 H2O + NAD+ => L-Glutamate + H+ + NADH | cytosol | 1.5.1.12 | SA2341 | -
pyrroline-5-carboxylate reductase | 1-Pyrroline-5-carboxylate + 2 H+ + NADPH => NADP+ + L-Proline | cytosol | 1.5.1.2 | SA1334 | -
succinyl-diaminopimelate desuccinylase | H2O + N-Succinyl-LL-2,6-diaminoheptanedioate => LL-2,6-Diaminoheptanedioate + Succinate | cytosol | 3.5.1.18 | SA1572 or SA1814 | -
sulfite reductase (NADPH2) | 3 H2O + Hydrogen sulfide + 3 NADP+ <=> 5 H+ + 3 NADPH + Sulfite | cytosol | 1.8.2.2 | SA2413 | -
sulfate transport via ABC system | ATP [cytosol] + H2O [cytosol] + Sulfate [extraorganism] => ADP [cytosol] + H+ [cytosol] + Phosphate [cytosol] + Sulfate [cytosol] | several | 3.6.3.25 | - | -
Sulfate adenyltransferase | ATP + GTP + H2O + Sulfate => Adenosine 5'-phosphosulfate + GDP + Phosphate + Diphosphate | cytosol | 2.7.7.4 | SA0506 | -
adenylyl-sulfate kinase | Adenosine 5'-phosphosulfate + ATP => ADP + H+ + 3'-Phosphoadenylyl sulfate | cytosol | 2.7.1.25 | SA2456 | -
phosphoadenylyl-sulfate reductase (thioredoxin) | 3'-Phosphoadenylyl sulfate + Reduced thioredoxin => 2 H+ + Adenosine 3',5'-bisphosphate + Sulfite + Oxidized thioredoxin | cytosol | 1.8.4.8 | - | -
_3',5'-bisphosphate nucleotidase | H2O + Adenosine 3',5'-bisphosphate => AMP + Phosphate | cytosol | 3.1.3.7 | - | -
L-threonine deaminase | L-Threonine => 2-Oxobutanoate + Ammonium | cytosol | 4.3.1.19 | SA1271 or SA1866 | -
UDP-N-acetylmuramoyl-L-alanine synthetase | L-Alanine + ATP + UDP-N-acetylmuramate => ADP + H+ + Phosphate + UDP-N-acetylmuramoyl-L-alanine | cytosol | 6.3.2.8 | SA1561 | -

Genes: SA0176, SA0179, SA2456, SA1226, SA0922, SA0471, SA0418, SA0345, SA1427, SA2341, SA1334, SA0506, SA1572, SA1814, SA2413, SA1271, SA1866, SA1561

Subsystem: Amino Acid Metabolism